One subsystem of MAGs_co_9042 (ParkinsonLab/ChickenGIT_modeling), a genome-scale metabolic model of an organism or community that the file does not name: 17 reactions and 2 genes.

reaction | equation | compartment | EC | gene rule | PMID
Ethanol:NAD+ oxidoreductase | NAD + Ethanol <-> H+ + NADH + Acetaldehyde | cytosol | 1.1.1.1 | MAGs_co_9042_fna4_63018_61900 | -
Glycerol:NAD+ oxidoreductase | NAD + Glycerol <-> H+ + NADH + D-Glyceraldehyde | cytosol | 1.1.1.1 | MAGs_co_9042_fna4_63018_61900 | -
Retinol:NAD+ oxidoreductase | NAD + Retinol <-> H+ + NADH + Retinal | cytosol | 1.1.1.1 | MAGs_co_9042_fna4_63018_61900 | -
Propane-1,3-diol:NAD+ 1-oxidoreductase | H+ + NADH + Propanal <-> NAD + Optal | cytosol | 1.1.1.202 | MAGs_co_9042_fna4_63051_61906 | -
Phenylethylalcohol:NAD+ oxidoreductase | NAD + 2-phenylethanol <-> H+ + NADH + alpha-Tolualdehyde | cytosol | 1.1.1.1 | MAGs_co_9042_fna4_63018_61900 | -
4-Hydroxyphenylethanol:NAD+ oxidoreductase | NAD + Tyrosol <-> H+ + NADH + 4-Hydroxyphenylacetaldehyde | cytosol | 1.1.1.1 | MAGs_co_9042_fna4_63018_61900 | -
rxn03282 | NAD + 5beta-Cholestane-3alpha,7alpha,26-triol <-> H+ + NADH + 3alpha,7alpha-Dihydroxy-5beta-cholestan-26-al | cytosol | 1.1.1.1 | MAGs_co_9042_fna4_63018_61900 | -
3,4-Dihydroxyphenylethyleneglycol:NAD+ oxidoreductase | NAD + 3,4-Dihydroxyphenylethyleneglycol <-> H+ + NADH + 3,4-Dihydroxymandelaldehyde | cytosol | 1.1.1.1 | MAGs_co_9042_fna4_63018_61900 | -
3-Methylbutanol:NAD(P) oxidoreductase | NAD + Isoamyl alcohol <-> H+ + NADH + 3-Methylbutanal | cytosol | 1.1.1.1 | MAGs_co_9042_fna4_63018_61900 | -
1-hydroxymethylnaphthalene:NAD+ oxidoreductase | NAD + 1-Naphthalenemethanol <-> H+ + NADH + 1-Naphthaldehyde | cytosol | 1.1.1.1 | MAGs_co_9042_fna4_63018_61900 | -
(2-naphthyl)methanol:NAD+ oxidoreductase | NAD + (2-Naphthyl)methanol <-> H+ + NADH + 2-Naphthaldehyde | cytosol | 1.1.1.1 | MAGs_co_9042_fna4_63018_61900 | -
Trichloroethanol:NAD+ oxidoreductase | H+ + NADH + Chloral hydrate -> H2O + NAD + Trichloroethanol | cytosol | 1.1.1.1 | MAGs_co_9042_fna4_63018_61900 | -
alcophosphamide:NAD+ oxidoreductase | H+ + NADH + Aldophosphamide <-> NAD + Alcophosphamide | cytosol | 1.1.1.1 | MAGs_co_9042_fna4_63018_61900 | -
2-phenyl-1,3-propanediol monocarbamate:NAD+ oxidoreductase | NAD + 2-Phenyl-1,3-propanediol monocarbamate <-> H+ + NADH + 3-Carbamoyl-2-phenylpropionaldehyde | cytosol | 1.1.1.1 | MAGs_co_9042_fna4_63018_61900 | -
4-hydroxy-5-phenyltetrahydro-1,3-oxazin-2-one:NAD+ oxidoreductase | NAD + 4-Hydroxy-5-phenyltetrahydro-1,3-oxazin-2-one <-> H+ + NADH + 5-Phenyl-1,3-oxazinane-2,4-dione | cytosol | 1.1.1.1 | MAGs_co_9042_fna4_63018_61900 | -
trans-3-Chloro-2-propene-1-ol:NAD+ oxidoreductase | NAD + trans-3-Chloro-2-propene-1-ol <-> H+ + NADH + 3-Chloroallyl aldehyde | cytosol | 1.1.1.1 | MAGs_co_9042_fna4_63018_61900 | -
cis-3-Chloro-2-propene-1-ol:NAD+ oxidoreductase | NAD + cis-3-Chloro-2-propene-1-ol <-> H+ + NADH + cis-3-Chloroallyl aldehyde | cytosol | 1.1.1.1 | MAGs_co_9042_fna4_63018_61900 | -

Subsystem: L-valine degradation II